# Metabolic pathways - Linepithema humile (Argentine ant) (part 5 of 9)
KEGG pathway lhu01100
Organism: Linepithema humile (Argentine ant) (Eukaryotes > Animals > Insects > Hymenoptera)
Genes are placed on KEGG's reference pathway by orthology. The organism may not use every step.

[Keratan sulfate degradation (module M00079, partly present)]
(5) (Gal)1 (GlcNAc)2 (S)1 <=> (Gal)1 (GlcNAc)1 (S)1. G13074 + H2O <=> G01391 + N-Acetyl-D-glucosamine (R07809, EC 3.2.1.52). Catalysed by hexosaminidase: Hexo1 (105670933), 105674105.
Alternative to steps 4-5: (Gal)1 (GlcNAc)2 (S)2 <=> (Gal)1 (GlcNAc)1 (S)1. G13073 + H2O <=> G01391 + N-Acetyl-D-glucosamine 6-sulfate (R07810, EC 3.2.1.52). Catalysed by hexosaminidase: Hexo1, 105674105.

[Lipoic acid biosynthesis, plants and bacteria, octanoyl-ACP => dihydrolipoyl-E2/H (module M00881, partly present)]
(1) Octanoyl-[acp] <=> [Lipoyl-carrier protein E2]-N6-octanoyl-L-lysine. Octanoyl-[acp] + Lipoyl-carrier protein E2 <=> [Lipoyl-carrier protein E2]-N6-octanoyl-L-lysine + Acyl-carrier protein (R12427, EC 2.3.1.181). Catalysed by lipoyltransferase 1: Lipt1.
(2) [Lipoyl-carrier protein E2]-N6-octanoyl-L-lysine <=> Enzyme N6-(dihydrolipoyl)lysine. [Lipoyl-carrier protein E2]-N6-octanoyl-L-lysine + [Fe-S] cluster scaffold protein carrying a [4Fe-4S]2+ cluster + 2 S-Adenosyl-L-methionine + 2 Reduced [2Fe-2S] ferredoxin + 8 H+ <=> Enzyme N6-(dihydrolipoyl)lysine + [Fe-S] cluster scaffold protein + 2 Hydrogen sulfide + 4 Fe2+ + 2 L-Methionine + 2 5'-Deoxyadenosine + 2 Oxidized [2Fe-2S] ferredoxin (R12423, EC 2.8.1.8). Catalysed by lipoyl synthase: Las.
(3) From the substrate of step 1: Octanoyl-[acp] <=> [Glycine cleavage system H]-N6-octanoyl-L-lysine. Reaction R12428 (Lipt2), as in step 1 of module M00883.
(4) [Glycine cleavage system H]-N6-octanoyl-L-lysine <=> Dihydrolipoylprotein. Reaction R12424 (Las), as in step 2 of module M00883.

[Ornithine-ammonia cycle (module M00978, partly present)]
(1) Ammonia <=> L-Glutamine. ATP + L-Glutamate + Ammonia <=> ADP + Orthophosphate + L-Glutamine (R00253, EC 6.3.1.2). Catalysed by glutamine synthetase: Gs2 (105673706).
(2) L-Glutamine <=> Carbamoyl phosphate. Reaction R00575 (rudimentary), as in step 1 of module M00051.
(3) Carbamoyl phosphate <=> L-Citrulline. Reaction R01398. No gene is listed for this step.
(4) L-Citrulline <=> N-(L-Arginino)succinate. ATP + L-Citrulline + L-Aspartate <=> AMP + Diphosphate + N-(L-Arginino)succinate (R01954, EC 6.3.4.5). Catalysed by argininosuccinate synthase: Ass (105668133).
(5) N-(L-Arginino)succinate <=> L-Arginine. N-(L-Arginino)succinate <=> Fumarate + L-Arginine (R01086, EC 4.3.2.1). Catalysed by argininosuccinate lyase: Argl (105667953).
(6) L-Arginine <=> CO2 + Ammonia. Reaction R13308. No gene is listed for this step.

[Inositol phosphate metabolism, Ins(1,3,4,5)P4 => Ins(1,3,4)P3 => myo-inositol (module M00131, partly present)]
(1) 1D-myo-Inositol 1,3,4,5-tetrakisphosphate <=> 1D-myo-Inositol 1,3,4-trisphosphate. 1D-myo-Inositol 1,3,4,5-tetrakisphosphate + H2O <=> 1D-myo-Inositol 1,3,4-trisphosphate + Orthophosphate (R03430, EC 3.1.3.56). Catalysed by inositol polyphosphate 5-phosphatase INPP5A: 5PtaseI (105672434).
(2) 1D-myo-Inositol 1,3,4-trisphosphate <=> D-myo-Inositol 3,4-bisphosphate. 1D-myo-Inositol 1,3,4-trisphosphate + H2O <=> D-myo-Inositol 3,4-bisphosphate + Orthophosphate (R03427, EC 3.1.3.57). Catalysed by inositol polyphosphate 1-phosphatase: Ipp (105678194).
(3) D-myo-Inositol 3,4-bisphosphate <=> 1D-myo-Inositol 3-phosphate. Reaction R04372. No gene is listed for this step.
(4) 1D-myo-Inositol 3-phosphate <=> myo-Inositol. 1D-myo-Inositol 3-phosphate + H2O <=> myo-Inositol + Orthophosphate (R01187, EC 3.1.3.25). Catalysed by myo-inositol-1(or 4)-monophosphatase: 105675874, 105675875, 105679548, 105680165, 136996863.

[Catecholamine biosynthesis, tyrosine => dopamine => noradrenaline => adrenaline (module M00042, partly present)]
(1) L-Tyrosine <=> 3,4-Dihydroxy-L-phenylalanine. Tetrahydrobiopterin + L-Tyrosine + Oxygen <=> 3,4-Dihydroxy-L-phenylalanine + Dihydrobiopterin + H2O (R01815, EC 1.14.16.2). Catalysed by tyrosine 3-monooxygenase: ple (105678075).
(2) 3,4-Dihydroxy-L-phenylalanine <=> Dopamine. 3,4-Dihydroxy-L-phenylalanine <=> Dopamine + CO2 (R02080, EC 4.1.1.28). Catalysed by aromatic-L-amino-acid/L-tryptophan decarboxylase: Ddc (105674352), 105674490.
(3) Dopamine <=> L-Noradrenaline. Dopamine + 2 Ascorbate + Oxygen <=> L-Noradrenaline + 2 Monodehydroascorbate + H2O (R02535, EC 1.14.17.1). Catalysed by dopamine beta-monooxygenase: Tbh (105668349).
(4) L-Noradrenaline <=> L-Adrenaline. Reaction R02533. No gene is listed for this step.

[Dermatan sulfate degradation (module M00076, partly present)]
(1) Dermatan sulfate <=> (GalNAc)2 (GlcA)1 (LIdoA)1 (S)3. Reaction R07820. No gene is listed for this step.
(2) (GalNAc)2 (GlcA)1 (LIdoA)1 (S)3 <=> (GalNAc)2 (GlcA)1 (LIdoA)1 (S)2. G13041 + H2O <=> G13042 + Sulfate (R07821, EC 3.1.6.13). Catalysed by iduronate 2-sulfatase: Ids.
(3) (GalNAc)2 (GlcA)1 (LIdoA)1 (S)2 <=> (GalNAc)2 (GlcA)1 (S)2. Reaction R07822. No gene is listed for this step.
(4) (GalNAc)2 (GlcA)1 (S)2 <=> (GalNAc)2 (GlcA)1 (S)1. G12336 + H2O <=> G13043 + Sulfate (R07823, EC 3.1.6.12). Catalysed by arylsulfatase B: 105675071, 105675079, 105678114.
(5) (GalNAc)2 (GlcA)1 (S)1 <=> DWA-2. G13043 + H2O <=> DWA-2 + N-Acetylgalactosamine (R07824, EC 3.2.1.35). Catalysed by hyaluronoglucosaminidase: 105669752.

[Molybdenum cofactor biosynthesis, GTP => molybdenum cofactor (module M00880, partly present)]
(1) GTP <=> (8S)-3',8-Cyclo-7,8-dihydroguanosine 5'-triphosphate. Reaction R09394. No gene is listed for this step.
(2) (8S)-3',8-Cyclo-7,8-dihydroguanosine 5'-triphosphate <=> Precursor Z. Reaction R11372. No gene is listed for this step.
(3) Precursor Z <=> Molybdopterin. Precursor Z + 2 Thiocarboxy-[sulfur-carrier protein] <=> Molybdopterin + 2 Sulfur-carrier protein (R09395, EC 2.8.1.12). Catalysed by molybdopterin synthase catalytic subunit: Mocs2B (105673129).
(4) Molybdopterin <=> Adenylated molybdopterin. ATP + Molybdopterin <=> Diphosphate + Adenylated molybdopterin (R09726, EC 2.7.7.75). Catalysed by gephyrin: cin (105667970), 105678221, 105678334, 105678335, 105678342, 105678343, 105678344, 136997786, 137001359.
(5) Adenylated molybdopterin <=> Molybdoenzyme molybdenum cofactor. Adenylated molybdopterin + Molybdate <=> Molybdoenzyme molybdenum cofactor + AMP + H2O (R09735, EC 2.10.1.1). Catalysed by gephyrin: cin, 105678221, 105678334, 105678335, 105678342, 105678343, 105678344, 136997786, 137001359.

[GPI-anchor remodeling (module M00983, partly present)]
(1) C22970 <=> C22971. C22970 + H2O <=> C22971 + Hexadecanoic acid (R13398, EC 3.-.-.-). Catalysed by GPI inositol-deacylase: PGAP1 (105678166).
(2) C22971 <=> C22963. Reaction R13399. No gene is listed for this step.
(3) C22963 <=> C22964. C22963 + H2O <=> C22964 + Unsaturated fatty acid (R13394, EC 3.1.1.-). Catalysed by post-GPI attachment to proteins factor 3: PGAP3 (105670629).
(4) C22964 <=> C22965. C22964 + Stearoyl-CoA <=> C22965 + CoA (R13396, EC 2.3.1.-). Catalysed by post-GPI attachment to proteins factor 2: 105671501, 105676113.

[Glycosaminoglycan biosynthesis, chondroitin sulfate backbone (module M00058, partly present)]
(1) (Gal)2 (GlcA)1 (Xyl)1 (Ser)1 <=> (Gal)2 (GalNAc)1 (GlcA)1 (Xyl)1 (Ser)1. Reaction R05929. No gene is listed for this step.
(2) (Gal)2 (GalNAc)1 (GlcA)1 (Xyl)1 (Ser)1 <=> (Gal)2 (GalNAc)1 (GlcA)2 (Xyl)1 (Ser)1. UDP-D-glucuronate + G00158 <=> UDP + G00159 (R05931, EC 2.4.1.226). Catalysed by chondroitin polymerizing factor: Chpf (105671963); chondroitin sulfate synthase: Chsy (105675410).
(3) (Gal)2 (GalNAc)1 (GlcA)2 (Xyl)1 (Ser)1 <=> (Gal)2 (GalNAc)2 (GlcA)2 (Xyl)1 (Ser)1. UDP-N-acetyl-D-galactosamine + G00159 <=> UDP + G00160 (R05932, EC 2.4.1.175). Catalysed by chondroitin polymerizing factor: Chpf; chondroitin sulfate synthase: Chsy.

[Melatonin biosynthesis, animals, tryptophan => serotonin => melatonin (module M00037, partly present)]
(1) L-Tryptophan <=> 5-Hydroxy-L-tryptophan. Tetrahydrobiopterin + L-Tryptophan + Oxygen <=> 5-Hydroxy-L-tryptophan + Dihydrobiopterin + H2O (R01814, EC 1.14.16.4). Catalysed by tryptophan 5-monooxygenase: Trhn (105678051).
(2) 5-Hydroxy-L-tryptophan <=> Serotonin. 5-Hydroxy-L-tryptophan <=> Serotonin + CO2 (R02701, EC 4.1.1.28). Catalysed by aromatic-L-amino-acid/L-tryptophan decarboxylase: Ddc, 105674490.
(3) Serotonin <=> N-Acetylserotonin. Reaction R02911. No gene is listed for this step.
(4) N-Acetylserotonin <=> Melatonin. Reaction R03130. No gene is listed for this step.

[Sulfoglycolipids biosynthesis, ceramide/1-alkyl-2-acylglycerol => sulfatide/seminolipid (module M00067, partly present)]
(1) N-Acylsphingosine <=> Galactosylceramide. UDP-alpha-D-galactose + N-Acylsphingosine <=> UDP + Galactosylceramide (R01500, EC 2.4.1.47). Catalysed by ceramide galactosyltransferase: Ugt50B3 (105673022).
(2) Galactosylceramide <=> Sulfatide. Reaction R04017. No gene is listed for this step.
(3) New starting compound: 1-Alkyl-2-acylglycerol <=> Galactosyl-1-alkyl-2-acylglycerol. 1-Alkyl-2-acylglycerol + UDP-alpha-D-galactose <=> Galactosyl-1-alkyl-2-acylglycerol + UDP (R10804, EC 2.4.1.47). Catalysed by ceramide galactosyltransferase: Ugt50B3.
(4) Galactosyl-1-alkyl-2-acylglycerol <=> Seminolipid. Reaction R10805. No gene is listed for this step.

[Phosphatidylethanolamine (PE) biosynthesis, PA => PS => PE (module M00093, partly present)]
(1) Phosphatidate <=> CDP-diacylglycerol. CTP + Phosphatidate <=> Diphosphate + CDP-diacylglycerol (R01799, EC 2.7.7.41). Catalysed by phosphatidate cytidylyltransferase: Cds (105668827).
(2) CDP-diacylglycerol <=> Phosphatidylserine. Reaction R01800. No gene is listed for this step.
(3) Phosphatidylserine <=> Phosphatidylethanolamine. Phosphatidylserine <=> Phosphatidylethanolamine + CO2 (R02055, EC 4.1.1.65). Catalysed by phosphatidylserine decarboxylase: Pisd (105667645).

[Further reactions]
(25R)-3alpha,7alpha,12alpha-Trihydroxy-5beta-cholestan-26-oyl-CoA <=> (25S)-3alpha,7alpha,12alpha-Trihydroxy-5beta-cholestan-26-oyl-CoA (R08734, EC 5.1.99.4). Catalysed by alpha-methylacyl-CoA racemase: 105668115, 105668141.
(25R)-3alpha,7alpha-Dihydroxy-5beta-cholestanoyl-CoA <=> (25S)-3alpha,7alpha-Dihydroxy-5beta-cholestanoyl-CoA (R08739, EC 5.1.99.4). Catalysed by alpha-methylacyl-CoA racemase: 105668115, 105668141.
4,4-Dimethyl-5alpha-cholesta-8,14,24-trien-3beta-ol <=> 14-Demethyllanosterol. 14-Demethyllanosterol + NADP+ <=> 4,4-Dimethyl-5alpha-cholesta-8,14,24-trien-3beta-ol + NADPH + H+ (R05639, EC 1.3.1.70). Catalysed by Delta14-sterol reductase (lamin-B receptor): LBR (105667694).
OPC8-CoA <=> trans-2-Enoyl-OPC8-CoA. OPC8-CoA + FAD <=> trans-2-Enoyl-OPC8-CoA + FADH2 (R07888, EC 1.3.3.6). Catalysed by acyl-CoA oxidase: Acox3, ACOX1.
OPC6-CoA <=> trans-2-Enoyl-OPC6-CoA. OPC6-CoA + FAD <=> trans-2-Enoyl-OPC6-CoA + FADH2 (R07892, EC 1.3.3.6). Catalysed by acyl-CoA oxidase: Acox3, ACOX1.
OPC4-CoA <=> trans-2-Enoyl-OPC4-CoA. OPC4-CoA + FAD <=> trans-2-Enoyl-OPC4-CoA + FADH2 (R07896, EC 1.3.3.6). Catalysed by acyl-CoA oxidase: Acox3, ACOX1.
4-Coumarate <=> p-Coumaroyl-CoA. ATP + 4-Coumarate + CoA <=> AMP + Diphosphate + p-Coumaroyl-CoA (R01616, EC 6.2.1.12). Catalysed by 4-coumarate--CoA ligase: 105668861, 105671972, 105672001, 105674748, 105675112, 105675113, 105675782, 105675801, 105676209, 105676368, 105677362, 136999900.
Pyruvate <=> Oxaloacetate. ATP + Pyruvate + HCO3- <=> ADP + Orthophosphate + Oxaloacetate (R00344, EC 6.4.1.1). Catalysed by pyruvate carboxylase: PCB (105669907).
Citrate <=> Acetyl-CoA. ATP + Citrate + CoA <=> ADP + Orthophosphate + Acetyl-CoA + Oxaloacetate (R00352, EC 2.3.3.8). Catalysed by ATP citrate (pro-S)-lyase: ATPCL (105675266).
2-Oxoglutarate <=> L-Glutamate. L-Glutamate + NADP+ + H2O <=> 2-Oxoglutarate + Ammonia + NADPH + H+ (R00248, EC 1.4.1.3). Catalysed by glutamate dehydrogenase (NAD(P)+): Gdh (105671490).
D-Erythrose 4-phosphate + Glycerone phosphate <=> Sedoheptulose 1,7-bisphosphate. Sedoheptulose 1,7-bisphosphate <=> Glycerone phosphate + D-Erythrose 4-phosphate (R01829, EC 4.1.2.13). Catalysed by fructose-bisphosphate aldolase, class I: 105673577, Ald1.
3-Methyl-2-oxobutanoic acid <=> L-Valine. L-Valine + 2-Oxoglutarate <=> 3-Methyl-2-oxobutanoic acid + L-Glutamate (R01214, EC 2.6.1.42). Catalysed by branched-chain amino acid aminotransferase: Bcat.
(S)-3-Methyl-2-oxopentanoic acid <=> L-Isoleucine. L-Isoleucine + 2-Oxoglutarate <=> (S)-3-Methyl-2-oxopentanoic acid + L-Glutamate (R02199, EC 2.6.1.42). Catalysed by branched-chain amino acid aminotransferase: Bcat.
Dolichyl phosphate D-mannose + [Protein]-L-serine <=> (Man)1 (Ser/Thr)1. Dolichyl phosphate D-mannose + [Protein]-L-serine <=> Dolichyl phosphate + G13027 (R07620, EC 2.4.1.109). Catalysed by dolichyl-phosphate-mannose-protein mannosyltransferase: rt (105667855), twisted (105674548).
(GalNAc)1 (GlcNAc)1 (Man)1 (Rib-ol)1 (P)2 (Ser/Thr)1 <=> (GalNAc)1 (GlcNAc)1 (Man)1 (Rib-ol)2 (P)3 (Ser/Thr)1. G13093 + CDP-ribitol <=> G13094 + CMP (R12295, EC 2.7.8.-). Catalysed by fukutin-related protein: 105669107.
(GalNAc)1 (GlcNAc)1 (Man)1 (Rib-ol)2 (Xyl)1 (P)3 (Ser/Thr)1 <=> (GalNAc)1 (GlcA)1 (GlcNAc)1 (Man)1 (Rib-ol)2 (Xyl)1 (P)3 (Ser/Thr)1. G13095 + UDP-D-glucuronate <=> G13096 + UDP (R12296, EC 2.4.1.-). Catalysed by beta-1,4-glucuronyltransferase 1: 105670041, 105679168.
(GalNAc)1 (GlcA)1 (GlcNAc)1 (Man)1 (Rib-ol)2 (Xyl)1 (P)3 (Ser/Thr)1 <=> (GalNAc)1 (GlcA)1 (GlcNAc)1 (Man)1 (Rib-ol)2 (Xyl)2 (P)3 (Ser/Thr)1. G13096 + UDP-D-xylose <=> G13097 + UDP (R12297, EC 2.4.2.-). Catalysed by glycosyltransferase-like protein LARGE: 105668372.
(GalNAc)1 (GlcA)1 (GlcNAc)1 (Man)1 (Rib-ol)2 (Xyl)2 (P)3 (Ser/Thr)1 <=> (GalNAc)1 (GlcA)2 (GlcNAc)1 (Man)1 (Rib-ol)2 (Xyl)2 (P)3 (Ser/Thr)1. G13097 + UDP-D-glucuronate <=> G13098 + UDP (R12298, EC 2.4.1.-). Catalysed by glycosyltransferase-like protein LARGE: 105668372.
D-Glycerate <=> 2-Phospho-D-glycerate. D-Glycerate + ATP <=> 2-Phospho-D-glycerate + ADP (R08572, EC 2.7.1.165). Catalysed by glycerate 2-kinase: 105668027, 105675552.
L-Glutamate <=> L-Glutamyl-tRNA(Glu). tRNA(Glu) + L-Glutamate + ATP <=> L-Glutamyl-tRNA(Glu) + Diphosphate + AMP (R05578, EC 6.1.1.17). Catalysed by glutamyl-tRNA synthetase: GluRS-m (105671974); bifunctional glutamyl/prolyl-tRNA synthetase: GluProRS (105668161).
Malonyl-[acp] methyl ester <=> 3-Ketoglutaryl-[acp] methyl ester. Malonyl-[acp] methyl ester + Malonyl-[acyl-carrier protein] <=> 3-Ketoglutaryl-[acp] methyl ester + CO2 + Acyl-carrier protein (R10115, EC 2.3.1.179). Catalysed by 3-oxoacyl-[acyl-carrier-protein] synthase II: 105678541.
Glutaryl-[acp] methyl ester <=> 3-Ketopimeloyl-[acp] methyl ester. Glutaryl-[acp] methyl ester + Malonyl-[acyl-carrier protein] <=> 3-Ketopimeloyl-[acp] methyl ester + CO2 + Acyl-carrier protein (R10119, EC 2.3.1.179). Catalysed by 3-oxoacyl-[acyl-carrier-protein] synthase II: 105678541.
Uridine <=> alpha-D-Ribose 1-phosphate. Uridine + Orthophosphate <=> Uracil + alpha-D-Ribose 1-phosphate (R01876, EC 2.4.2.3). Catalysed by uridine phosphorylase: 105678953.
Riboflavin <=> FMN. ATP + Riboflavin <=> ADP + FMN (R00549, EC 2.7.1.26). Catalysed by riboflavin kinase: Rfk (105676275).
FMN <=> FAD. ATP + FMN <=> Diphosphate + FAD (R00161, EC 2.7.7.2). Catalysed by FAD synthetase: 105673713, 105680052.
5-Methoxy-2-methyl-3-(all-trans-polyprenyl)benzene-1,4-diol <=> 3-Demethylubiquinol. 5-Methoxy-2-methyl-3-(all-trans-polyprenyl)benzene-1,4-diol + Reduced acceptor + Oxygen <=> 3-Demethylubiquinol + Acceptor + H2O (R12067, EC 1.14.99.60). Catalysed by 3-demethoxyubiquinol 3-hydroxylase: Coq7.
L-Cystathionine <=> L-Homocysteine. L-Cystathionine + H2O <=> L-Homocysteine + Ammonia + Pyruvate (R01286, EC 4.4.1.13). Catalysed by kynurenine---oxoglutarate transaminase / cysteine-S-conjugate beta-lyase / glutamine---phenylpyruvate transaminase: Kyat (105673051).
Cob(II)yrinate a,c diamide <=> Adenosyl cobyrinate a,c diamide. 2 ATP + 2 Cob(II)yrinate a,c diamide + [Reduced NADPH---hemoprotein reductase] <=> 2 Triphosphate + 2 Adenosyl cobyrinate a,c diamide + [Oxidized NADPH---hemoprotein reductase] (R12184, EC 2.5.1.17). Catalysed by cob(I)alamin adenosyltransferase: 105677597.
5-Carboxy-2-pentenoyl-CoA <=> (3S)-3-Hydroxyadipyl-CoA. 5-Carboxy-2-pentenoyl-CoA + H2O <=> (3S)-3-Hydroxyadipyl-CoA (R06942, EC 4.2.1.17). Catalysed by enoyl-CoA hydratase: Echs1; enoyl-CoA hydratase / long-chain 3-hydroxyacyl-CoA dehydrogenase: Mtpalpha.
D-Fructose 6-phosphate <=> D-Mannose 6-phosphate. D-Mannose 6-phosphate <=> D-Fructose 6-phosphate (R00772, EC 5.3.1.8). Catalysed by mannose-6-phosphate isomerase: Mpi (105670943).
Oxaloacetate <=> L-Aspartate. L-Aspartate + 2-Oxoglutarate <=> Oxaloacetate + L-Glutamate (R00355, EC 2.6.1.1). Catalysed by aspartate aminotransferase, cytoplasmic: Got1; aspartate aminotransferase, mitochondrial: Got2.
Pyruvate <=> L-Alanine. L-Alanine + 2-Oxoglutarate <=> Pyruvate + L-Glutamate (R00258, EC 2.6.1.2). Catalysed by alanine transaminase: 105676745.
7,8-Dihydroneopterin 3'-triphosphate <=> 6-Carboxy-5,6,7,8-tetrahydropterin. 7,8-Dihydroneopterin 3'-triphosphate + H2O <=> 6-Carboxy-5,6,7,8-tetrahydropterin + Acetaldehyde + Triphosphate (R09959, EC 4.1.2.50). Catalysed by 6-pyruvoyltetrahydropterin/6-carboxytetrahydropterin synthase: purple.
Acetate <=> Acetyl-CoA. ATP + Acetate + CoA <=> AMP + Diphosphate + Acetyl-CoA (R00235, EC 6.2.1.1). Catalysed by acetyl-CoA synthetase: AcCoAS (105679545).
2-Oxo-3-hydroxy-4-phosphobutanoate <=> O-Phospho-4-hydroxy-L-threonine. O-Phospho-4-hydroxy-L-threonine + 2-Oxoglutarate <=> 2-Oxo-3-hydroxy-4-phosphobutanoate + L-Glutamate (R05085, EC 2.6.1.52). Catalysed by phosphoserine aminotransferase: 105673982.
Pyridoxine phosphate <=> Pyridoxal phosphate. Pyridoxine phosphate + Oxygen <=> Hydrogen peroxide + Pyridoxal phosphate (R00278, EC 1.4.3.5). Catalysed by pyridoxamine 5'-phosphate oxidase: 105675824.
Thiamin monophosphate <=> Thiamine. Thiamin monophosphate + H2O <=> Thiamine + Orthophosphate (R02135, EC 3.1.3.1, 3.1.3.2). Catalysed by alkaline phosphatase: 105669783, 105675063, 105675135; low molecular weight phosphotyrosine protein phosphatase: 105669029.
Thiamine <=> Thiamin diphosphate. ATP + Thiamine <=> AMP + Thiamin diphosphate (R00619, EC 2.7.6.2). Catalysed by thiamine pyrophosphokinase: 105677056.
L-Tryptophan <=> Tryptamine. L-Tryptophan <=> Tryptamine + CO2 (R00685, EC 4.1.1.105, 4.1.1.28). Catalysed by aromatic-L-amino-acid/L-tryptophan decarboxylase: Ddc, 105674490.
[Protein]-L-serine + UDP-N-acetyl-D-galactosamine <=> Tn antigen. UDP-N-acetyl-D-galactosamine + [Protein]-L-serine <=> UDP + Tn antigen (R05907, EC 2.4.1.41). Catalysed by polypeptide N-acetylgalactosaminyltransferase: 105667392, 105669233, Pgant2 (105670106), Pgant9 (105670712), 105671016, Pgant35A (105679832), Pgant5 (105680159).
Tn antigen <=> Thomsen-Friedenreich antigen. UDP-D-galactose + Tn antigen <=> UDP + Thomsen-Friedenreich antigen (R05908, EC 2.4.1.122). Catalysed by glycoprotein-N-acetylgalactosamine 3-beta-galactosyltransferase: 105670298, C1GalTA (105678429).
(S)-Allantoin <=> Allantoate. (S)-Allantoin + H2O <=> Allantoate (R02425, EC 3.5.2.5). Catalysed by allantoinase: 105674857.
L-Threonine <=> 2-Oxobutanoate. L-Threonine <=> 2-Oxobutanoate + Ammonia (R00996, EC 4.3.1.19). Catalysed by threonine dehydratase: 105670718, 105672287, 105672333, 105675277, 105675453.
L-Cystathionine <=> L-Cysteine. L-Cystathionine + H2O <=> L-Cysteine + Ammonia + 2-Oxobutanoate (R01001, EC 4.4.1.1). Catalysed by cystathionine gamma-lyase: 105674765, Cth (105678802).
N-Acetylneuraminate 9-phosphate <=> N-Acetylneuraminate. N-Acetylneuraminate 9-phosphate + H2O <=> N-Acetylneuraminate + Orthophosphate (R01805, EC 3.1.3.29). Catalysed by N-acylneuraminate-9-phosphatase: 105674238.
L-Tyrosine <=> Tyramine. L-Tyrosine <=> Tyramine + CO2 (R00736, EC 4.1.1.28). Catalysed by aromatic-L-amino-acid/L-tryptophan decarboxylase: Ddc, 105674490.
(2R)-3-Sulfolactate <=> 3-Sulfopyruvate. (2R)-3-Sulfolactate + NAD+ <=> 3-Sulfopyruvate + NADH + H+ (R07136, EC 1.1.1.37). Catalysed by malate dehydrogenase: Mdh1; malate dehydrogenase: 105667713, Mdh2, 105679341.
N-Acetylornithine <=> L-Ornithine. N-Acetylornithine + H2O <=> Acetate + L-Ornithine (R00669, EC 3.5.1.14). Catalysed by aminoacylase: 105669821.
L-Aspartate <=> beta-Alanine. L-Aspartate <=> beta-Alanine + CO2 (R00489, EC 4.1.1.11, 4.1.1.15). Catalysed by glutamate decarboxylase: Gad1; sulfinoalanine decarboxylase / aspartate 1-decarboxylase: 105668736, 105672201, black (105676748).
Acetoacetate <=> (R)-3-Hydroxybutanoate. (R)-3-Hydroxybutanoate + NAD+ <=> Acetoacetate + NADH + H+ (R01361, EC 1.1.1.30). Catalysed by 3-hydroxybutyrate dehydrogenase: 105670233.
L-Serine <=> Pyruvate. L-Serine <=> Pyruvate + Ammonia (R00220, EC 4.3.1.19). Catalysed by threonine dehydratase: 105670718, 105672287, 105672333, 105675277, 105675453.
Spermine <=> 3-Aminopropanal. Spermine + Oxygen + H2O <=> Spermidine + 3-Aminopropanal + Hydrogen peroxide (R09076, EC 1.5.3.16). Catalysed by spermine oxidase: 105674493, 105675721, 105676632.
3-Aminopropanal <=> beta-Alanine. 3-Aminopropanal + NAD+ + H2O <=> beta-Alanine + NADH + H+ (R00904, EC 1.2.1.3). Catalysed by aldehyde dehydrogenase (NAD+): Aldh, 105674482; aldehyde dehydrogenase family 7 member A1: Aldh7A1.
N-Acetyl-alpha-D-galactosamine 1-phosphate <=> UDP-N-acetyl-D-galactosamine. UTP + N-Acetyl-alpha-D-galactosamine 1-phosphate <=> Diphosphate + UDP-N-acetyl-D-galactosamine (R10183, EC 2.7.7.83). Catalysed by UDP-N-acetylglucosamine/UDP-N-acetylgalactosamine diphosphorylase: mmy.
Androstenedione <=> Testosterone. Testosterone + NAD+ <=> Androstenedione + NADH + H+ (R01836, EC 1.1.1.239). Catalysed by 17beta-estradiol 17-dehydrogenase / 3alpha(17beta)-hydroxysteroid dehydrogenase (NAD+) / 3-oxoacyl-[acyl-carrier protein] reductase alpha subunit: 105678023.
Testosterone <=> Dihydrotestosterone. Dihydrotestosterone + NADP+ <=> Testosterone + NADPH + H+ (R02497, EC 1.3.1.22). Catalysed by 3-oxo-5-alpha-steroid 4-dehydrogenase 3 / polyprenol reductase: 105676052.
N4-Acetylaminobutanal <=> 4-Acetamidobutanoate. N4-Acetylaminobutanal + NAD+ + H2O <=> 4-Acetamidobutanoate + NADH + H+ (R05050, EC 1.2.1.3). Catalysed by aldehyde dehydrogenase (NAD+): Aldh, 105674482; aldehyde dehydrogenase family 7 member A1: Aldh7A1.
(S)-Malate <=> Pyruvate + CO2. (S)-Malate + NADP+ <=> Pyruvate + CO2 + NADPH + H+ (R00216, EC 1.1.1.40). Catalysed by malate dehydrogenase (oxaloacetate-decarboxylating)(NADP+): Men (105668222), 105677276.
Sulfate <=> Adenylyl sulfate. ATP + Sulfate <=> Diphosphate + Adenylyl sulfate (R00529, EC 2.7.7.4). Catalysed by 3'-phosphoadenosine 5'-phosphosulfate synthase: Papss (105667572).
Adenylyl sulfate <=> 3'-Phosphoadenylyl sulfate. ATP + Adenylyl sulfate <=> ADP + 3'-Phosphoadenylyl sulfate (R00509, EC 2.7.1.25). Catalysed by 3'-phosphoadenosine 5'-phosphosulfate synthase: Papss.
2,5-Dioxopentanoate <=> 2-Oxoglutarate. 2,5-Dioxopentanoate + NADP+ + H2O <=> 2-Oxoglutarate + NADPH + H+ (R00264, EC 1.2.1.3). Catalysed by aldehyde dehydrogenase (NAD+): Aldh, 105674482.
Phenylpyruvate <=> L-Phenylalanine. L-Phenylalanine + 2-Oxoglutarate <=> Phenylpyruvate + L-Glutamate (R00694, EC 2.6.1.1, 2.6.1.5). Catalysed by tyrosine aminotransferase: Tat; aspartate aminotransferase, cytoplasmic: Got1; aspartate aminotransferase, mitochondrial: Got2.
L-Glutamate 5-semialdehyde <=> L-Glutamate. L-Glutamate 5-semialdehyde + NADP+ + H2O <=> L-Glutamate + NADPH + H+ (R13148, EC 1.2.1.88). Catalysed by 1-pyrroline-5-carboxylate dehydrogenase: P5CDh1 (105678546).
Sarcosine <=> Glycine. Sarcosine + Tetrahydrofolate + Electron-transferring flavoprotein <=> Glycine + 5,10-Methylenetetrahydrofolate + Reduced electron-transferring flavoprotein (R00611, EC 1.5.8.3). Catalysed by sarcosine dehydrogenase: Sardh (105673907).
UDP-glucuronate <=> UDP-D-xylose. UDP-glucuronate <=> UDP-D-xylose + CO2 (R01384, EC 4.1.1.35). Catalysed by UDP-glucuronate decarboxylase: Uxs (105674050).
myo-Inositol <=> D-Glucuronate. myo-Inositol + Oxygen <=> D-Glucuronate + H2O (R01184, EC 1.13.99.1). Catalysed by inositol oxygenase: Miox (105669560).
N-Acetyl-D-glucosamine <=> N-Acetyl-D-glucosamine 6-phosphate. ATP + N-Acetyl-D-glucosamine <=> ADP + N-Acetyl-D-glucosamine 6-phosphate (R01201, EC 2.7.1.59). Catalysed by N-acetylglucosamine kinase: Nagk (105672485).
N-Acylsphingosine <=> Glucosylceramide. UDP-glucose + N-Acylsphingosine <=> UDP + Glucosylceramide (R01497, EC 2.4.1.80). Catalysed by ceramide glucosyltransferase: GlcT (105667405).
Sphingosine <=> Sphingosine 1-phosphate. Sphingosine + ATP <=> Sphingosine 1-phosphate + ADP (R01926, EC 2.7.1.91). Catalysed by sphingosine kinase: Sk2 (105675851).
Betaine aldehyde <=> Betaine. Betaine aldehyde + NAD+ + H2O <=> Betaine + NADH + 2 H+ (R02565, EC 1.2.1.8). Catalysed by aldehyde dehydrogenase family 7 member A1: Aldh7A1.
Betaine aldehyde <=> Betaine. Betaine aldehyde + NADP+ + H2O <=> Betaine + NADPH + 2 H+ (R02566, EC 1.2.1.8). Catalysed by aldehyde dehydrogenase family 7 member A1: Aldh7A1.
Lactosylceramide <=> Globotriaosylceramide. UDP-D-galactose + Lactosylceramide <=> UDP + Globotriaosylceramide (R05960, EC 2.4.1.228). Catalysed by lactosylceramide 4-alpha-galactosyltransferase: 105678152.
Lc3Cer <=> Lc4Cer. UDP-D-galactose + Lc3Cer <=> UDP + Lc4Cer (R06006, EC 2.4.1.86). Catalysed by beta-1,3-galactosyltransferase 1: 105676308.
Hexadecanoic acid <=> Palmitoyl-CoA. ATP + Hexadecanoic acid + CoA <=> AMP + Palmitoyl-CoA + Diphosphate (R01280, EC 6.2.1.3). Catalysed by long-chain-fatty-acid---CoA ligase: 105671895, Acsl (105679581); long-chain-fatty-acid---CoA ligase: bgm (105676186).
Ubiquinone + NADH + H+ => Ubiquinol + NAD+. Ubiquinone + NADH + H+ + 4 H+ <=> Ubiquinol + NAD+ + 4 H+ (R11945, EC 7.1.1.2). Catalysed by NADH-ubiquinone oxidoreductase chain 1: 136998169, ND1 (42265456); NADH-ubiquinone oxidoreductase chain 2: ND2 (42265463); NADH-ubiquinone oxidoreductase chain 3: ND3 (42265446); NADH-ubiquinone oxidoreductase chain 4: 136997505, 137001860, ND4 (42265453); NADH-ubiquinone oxidoreductase chain 4L: ND4L (42265431); NADH-ubiquinone oxidoreductase chain 5: 137001858, 137001863, ND5 (42265452); NADH-ubiquinone oxidoreductase chain 6: ND6 (42265455); NADH dehydrogenase (ubiquinone) Fe-S protein 1: ND-75 (105679989); NADH dehydrogenase (ubiquinone) Fe-S protein 2: ND-49 (105678696); NADH dehydrogenase (ubiquinone) Fe-S protein 3: ND-30 (105673393); NADH dehydrogenase (ubiquinone) Fe-S protein 7: 105676420; NADH dehydrogenase (ubiquinone) Fe-S protein 8: ND-23 (105678245); NADH dehydrogenase (ubiquinone) flavoprotein 1: ND-51 (105678469); NADH dehydrogenase (ubiquinone) flavoprotein 2: ND-24 (105677478).
Ubiquinone + Succinate <=> Ubiquinol + Fumarate (R13223, EC 1.3.5.1). Catalysed by succinate dehydrogenase (ubiquinone) flavoprotein subunit: 105675674, SdhA; succinate dehydrogenase (ubiquinone) iron-sulfur subunit: 105668392, SdhB.
D-Ribose 5-phosphate <=> 5-Phospho-alpha-D-ribose 1-diphosphate. ATP + D-Ribose 5-phosphate <=> AMP + 5-Phospho-alpha-D-ribose 1-diphosphate (R01049, EC 2.7.6.1). Catalysed by ribose-phosphate pyrophosphokinase: Prps (105672956).
(Glc)3 (GlcNAc)2 (Man)9 (PP-Dol)1 + Protein asparagine <=> Dolichyl diphosphate + (Glc)3 (GlcNAc)2 (Man)9 (Asn)1. Protein asparagine + G00008 <=> Dolichyl diphosphate + G00009 (R05976, EC 2.4.99.18). Catalysed by dolichyl-diphosphooligosaccharide---protein glycosyltransferase subunit 4: 105680034; dolichyl-diphosphooligosaccharide---protein glycosyltransferase: Stt3A (105674120), Stt3B (105679579); dolichyl-diphosphooligosaccharide---protein glycosyltransferase subunit 1 (ribophorin I): Rpn1 (105670163); dolichyl-diphosphooligosaccharide---protein glycosyltransferase subunit 2 (ribophorin II): OstDelta (105677270); dolichyl-diphosphooligosaccharide---protein glycosyltransferase subunit DAD1/OST2: Dad1 (105676272); dolichyl-diphosphooligosaccharide---protein glycosyltransferase subunit DDOST/WBP1: Ost48 (105674361).
ADP + Orthophosphate <=> ATP + H2O. ATP + H2O <=> ADP + Orthophosphate (R00086, EC 3.6.1.15). Catalysed by nucleoside-triphosphatase: 105677404.
Malonyl-[acyl-carrier protein] + Hexadecanoyl-[acp] <=> 3-Oxostearoyl-[acp]. Hexadecanoyl-[acp] + Malonyl-[acyl-carrier protein] <=> 3-Oxostearoyl-[acp] + Acyl-carrier protein + CO2 (R07762, EC 2.3.1.179, 2.3.1.199). Catalysed by 3-oxoacyl-[acyl-carrier-protein] synthase II: 105678541; elongation of very long chain fatty acids protein 6: Baldspot (105667468).
Tetradecanoyl-[acp] <=> Tetradecanoic acid. Tetradecanoyl-[acp] + H2O <=> Acyl-carrier protein + Tetradecanoic acid (R08159, EC 3.1.2.14). Catalysed by fatty acid synthase, animal type: 105667536, 105667544, 105667560, 105667688, 105667834, 105669150, 105669820, 105670251, 105670847, 105672402, 105673457, 105674779, 105675105, 105676017, FASN1, 105676834, 105678787, 105678858, 105679005, 105679169, 105679506, 105679887, 105680084, 105680116, 105680141, 136996931, 136997163, 136997178, 136998045, 136998506, 137000853.
Hexadecanoyl-[acp] <=> Hexadecanoic acid. Hexadecanoyl-[acp] + H2O <=> Acyl-carrier protein + Hexadecanoic acid (R01706, EC 2.3.1.85). Catalysed by fatty acid synthase, animal type: 105667536, 105667544, 105667560, 105667688, 105667834, 105669150, 105669820, 105670251, 105670847, 105672402, 105673457, 105674779, 105675105, 105676017, FASN1, 105676834, 105678787, 105678858, 105679005, 105679169, 105679506, 105679887, 105680084, 105680116, 105680141, 136996931, 136997163, 136997178, 136998045, 136998506, 137000853.
Hexadecanoic acid <=> Palmitoyl-CoA. Palmitoyl-CoA + H2O <=> CoA + Hexadecanoic acid (R01274, EC 3.1.2.22). Catalysed by palmitoyl-protein thioesterase: Ppt1 (105671522), Ppt2 (105676562).
Palmitoyl-CoA + Retinol <=> CoA + Retinyl palmitate (R02367, EC 2.3.1.76). Catalysed by diacylglycerol O-acyltransferase 1: mdy.
Retinol <=> Retinal. Retinol + NAD+ <=> Retinal + NADH + H+ (R02124, EC 1.1.1.1, 1.1.1.105). Catalysed by S-(hydroxymethyl)glutathione dehydrogenase / alcohol dehydrogenase: Fdh (105673697); all-trans-retinol dehydrogenase (NAD+): 105667938, 105668045, 105669155, firl (105670704), 105676089, 105676093, 105676200, 105677723, 105679939, 105679940.
Links Retinol and Retinyl ester. Acyl-CoA + Retinol <=> CoA + Retinyl ester (R02366, EC 2.3.1.76). Catalysed by diacylglycerol O-acyltransferase 1: mdy.
11-cis-Retinol <=> 11-cis-Retinyl palmitate. Palmitoyl-CoA + 11-cis-Retinol <=> CoA + 11-cis-Retinyl palmitate (R08381, EC 2.3.1.76). Catalysed by diacylglycerol O-acyltransferase 1: mdy.
Retinol <=> Retinal. Retinol + NADP+ <=> Retinal + NADPH + H+ (R08379, EC 1.1.1.300). Catalysed by dehydrogenase/reductase SDR family member 4: DHRS4 (105674036); retinol dehydrogenase 12: 105667877, 105672518, 105672530, 105673325, 105676414, 105676840, 105676841, 105677889, 137001788; retinol dehydrogenase 13: 105672656, 105672665.
Acetyl-CoA <=> Malonyl-CoA. Malonyl-CoA <=> Acetyl-CoA + CO2 (R00233, EC 4.1.1.9). Catalysed by malonyl-CoA decarboxylase: 105671342.
